# Biosynthesis of nucleotide sugars - Corynebacterium ulcerans 0102
KEGG pathway cue01250
Organism: Corynebacterium ulcerans 0102 (Prokaryotes > Bacteria > Actinomycetota > Corynebacterium)
Genes are placed on KEGG's reference pathway by orthology. The organism may not use every step.
Class: Pathway map

UDP-MurNAc biosynthesis, Fru-6P => UDP-MurNAc (module M00995, complete in this genome):
(1) D-Fructose 6-phosphate => D-Glucosamine 6-phosphate. L-Glutamine + D-Fructose 6-phosphate <=> L-Glutamate + D-Glucosamine 6-phosphate (R00768, EC 2.6.1.16). Catalysed by glutamine---fructose-6-phosphate transaminase (isomerizing): glmS (CULC0102_1728).
(2) D-Glucosamine 6-phosphate => alpha-D-Glucosamine 1-phosphate. alpha-D-Glucosamine 1-phosphate <=> D-Glucosamine 6-phosphate (R02060, EC 5.4.2.10). Catalysed by phosphoglucosamine mutase: glmM (CULC0102_0563).
(3) alpha-D-Glucosamine 1-phosphate => N-Acetyl-alpha-D-glucosamine 1-phosphate. Acetyl-CoA + alpha-D-Glucosamine 1-phosphate <=> CoA + N-Acetyl-alpha-D-glucosamine 1-phosphate (R05332, EC 2.3.1.157). Catalysed by bifunctional UDP-N-acetylglucosamine pyrophosphorylase / glucosamine-1-phosphate N-acetyltransferase: glmU (CULC0102_0860).
(4) N-Acetyl-alpha-D-glucosamine 1-phosphate => UDP-N-acetyl-alpha-D-glucosamine. UTP + N-Acetyl-alpha-D-glucosamine 1-phosphate <=> Diphosphate + UDP-N-acetyl-alpha-D-glucosamine (R00416, EC 2.7.7.23). Catalysed by bifunctional UDP-N-acetylglucosamine pyrophosphorylase / glucosamine-1-phosphate N-acetyltransferase: glmU.
(5) UDP-N-acetyl-alpha-D-glucosamine => UDP-N-acetyl-3-(1-carboxyvinyl)-D-glucosamine. Phosphoenolpyruvate + UDP-N-acetyl-alpha-D-glucosamine <=> UDP-N-acetyl-3-(1-carboxyvinyl)-D-glucosamine + Orthophosphate (R00660, EC 2.5.1.7). Catalysed by UDP-N-acetylglucosamine 1-carboxyvinyltransferase: murA (CULC0102_1912).
(6) UDP-N-acetyl-3-(1-carboxyvinyl)-D-glucosamine => UDP-N-acetylmuramate. UDP-N-acetylmuramate + NAD+ <=> UDP-N-acetyl-3-(1-carboxyvinyl)-D-glucosamine + NADH + H+ (R03191, EC 1.3.1.98). Catalysed by UDP-N-acetylmuramate dehydrogenase: murB (CULC0102_0348). Alternatively: UDP-N-acetylmuramate + NADP+ <=> UDP-N-acetyl-3-(1-carboxyvinyl)-D-glucosamine + NADPH + H+ (R03192, EC 1.3.1.98). Catalysed by UDP-N-acetylmuramate dehydrogenase: murB.

UDP-Glc biosynthesis, Glc => UDP-Glc (module M00549, complete in this genome):
(1) alpha-D-Glucose => alpha-D-Glucose 6-phosphate. ATP + alpha-D-Glucose <=> ADP + alpha-D-Glucose 6-phosphate (R01786, EC 2.7.1.2). Catalysed by glucokinase: glk (CULC0102_1653), nagK (CULC0102_2297). Alternatively: Polyphosphate + alpha-D-Glucose <=> Polyphosphate + alpha-D-Glucose 6-phosphate (R02189, EC 2.7.1.63). Catalysed by polyphosphate glucokinase: ppgK (CULC0102_1433).
(2) alpha-D-Glucose 6-phosphate => D-Glucose 1-phosphate. D-Glucose 1-phosphate <=> alpha-D-Glucose 6-phosphate (R00959, EC 5.4.2.2). Catalysed by phosphoglucomutase: pgm (CULC0102_1907).
(3) D-Glucose 1-phosphate => UDP-glucose. UTP + D-Glucose 1-phosphate <=> Diphosphate + UDP-glucose (R00289, EC 2.7.7.9). Catalysed by UTP--glucose-1-phosphate uridylyltransferase: galU (CULC0102_0822).

dTDP-L-Rha biosynthesis, Glc-1P => dTDP-L-Rha (module M00793, complete in this genome):
(1) D-Glucose 1-phosphate => dTDP-glucose. dTTP + D-Glucose 1-phosphate <=> Diphosphate + dTDP-glucose (R02328, EC 2.7.7.24). Catalysed by glucose-1-phosphate thymidylyltransferase: CULC0102_0326.
(2) dTDP-glucose => dTDP-4-oxo-6-deoxy-D-glucose. dTDP-glucose <=> dTDP-4-oxo-6-deoxy-D-glucose + H2O (R06513, EC 4.2.1.46). Catalysed by dTDP-glucose 4,6-dehydratase: rmlB (CULC0102_0328).
(3) dTDP-4-oxo-6-deoxy-D-glucose <=> dTDP-4-dehydro-beta-L-rhamnose (R06514, EC 5.1.3.13). Catalysed by dTDP-4-dehydrorhamnose 3,5-epimerase/reductase: rmlC (CULC0102_0327).
(4) dTDP-4-dehydro-beta-L-rhamnose => dTDP-L-rhamnose. dTDP-L-rhamnose + NADP+ <=> dTDP-4-dehydro-beta-L-rhamnose + NADPH + H+ (R02777, EC 1.1.1.133). Catalysed by dTDP-4-dehydrorhamnose 3,5-epimerase/reductase: rmlC.

GDP-Man biosynthesis, Fru-6P => GDP-Man (module M01000, complete in this genome):
(1) D-Fructose 6-phosphate <=> D-Mannose 6-phosphate. D-Mannose 6-phosphate <=> D-Fructose 6-phosphate (R00772, EC 5.3.1.8). Catalysed by mannose-6-phosphate isomerase: manA (CULC0102_0670).
(2) D-Mannose 6-phosphate <=> D-Mannose 1-phosphate (R01818, EC 5.4.2.8). Catalysed by phosphomannomutase: pmmC (CULC0102_0253), pmmB (CULC0102_0628), manB (CULC0102_0668).
(3) D-Mannose 1-phosphate => GDP-mannose. GTP + D-Mannose 1-phosphate <=> Diphosphate + GDP-mannose (R00885, EC 2.7.7.13). Catalysed by mannose-1-phosphate guanylyltransferase: manC (CULC0102_0664).

UDP-Gal biosynthesis, Gal => UDP-Gal (module M00554, complete in this genome):
(1) alpha-D-Galactose => alpha-D-Galactose 1-phosphate. ATP + alpha-D-Galactose <=> ADP + alpha-D-Galactose 1-phosphate (R01092, EC 2.7.1.6). Catalysed by galactokinase: galK1 (CULC0102_0968), galK2 (CULC0102_1707).
(2) alpha-D-Galactose 1-phosphate => UDP-alpha-D-galactose. UDP-glucose + alpha-D-Galactose 1-phosphate <=> D-Glucose 1-phosphate + UDP-alpha-D-galactose (R00955, EC 2.7.7.12). Catalysed by UDPglucose--hexose-1-phosphate uridylyltransferase: galT (CULC0102_0967).

UDP-Galf biosynthesis, UDP-Glc => UDP-Galf (module M01004, complete in this genome):
(1) UDP-glucose <=> UDP-alpha-D-galactose (R00291, EC 5.1.3.2). Catalysed by UDP-glucose 4-epimerase: galE (CULC0102_1443).
(2) UDP-alpha-D-galactose <=> UDP-alpha-D-galactofuranose (R00505, EC 5.4.99.9). Catalysed by UDP-galactopyranose mutase: glf (CULC0102_2194).

Further reactions:
  UDP-glucose => UDP-glucuronate. UDP-glucose + H2O + 2 NAD+ <=> UDP-glucuronate + 2 NADH + 2 H+ (R00286, EC 1.1.1.22). Catalysed by UDPglucose 6-dehydrogenase: udgA (CULC0102_2152).
  D-Glucose 1-phosphate => ADP-glucose. ATP + D-Glucose 1-phosphate <=> Diphosphate + ADP-glucose (R00948, EC 2.7.7.27). Catalysed by glucose-1-phosphate adenylyltransferase: glgC (CULC0102_0946).
  alpha-D-Glucose 6-phosphate <=> D-Fructose 6-phosphate (R13199, EC 5.3.1.9). Catalysed by glucose-6-phosphate isomerase: pgi (CULC0102_0792).
  UDP-L-arabinose <=> UDP-L-arabinofuranose (R09009, EC 5.4.99.9). Catalysed by UDP-galactopyranose mutase: glf.

Modules complete in this genome:
  UDP-Glc biosynthesis, Glc => UDP-Glc (M00549)
  UDP-Gal biosynthesis, Gal => UDP-Gal (M00554)
  dTDP-L-Rha biosynthesis, Glc-1P => dTDP-L-Rha (M00793)
  UDP-GlcNAc biosynthesis, prokaryotes, Fru-6P => UDP-GlcNAc (M00909)
  UDP-MurNAc biosynthesis, Fru-6P => UDP-MurNAc (M00995)
  UDP-Galf biosynthesis, UDP-Glc => UDP-Galf (M01004)
  GDP-Man biosynthesis, Fru-6P => GDP-Man (M01000)
